Pyruvate metabolism in Escherichia coli MS 146 1
Subsystem of AGORA2 Escherichia coli MS 146 1, a genome-scale metabolic model of Escherichia coli MS 146 1, version 2.01. It holds 33 reactions and 67 genes.

- (3S)-citramalyl-CoA(5-) <=> Water + itaconyl-CoA(5-) in the cytosol. L-Citramalyl-CoA hydro-lyase, encoded by WP_000705120.1 or HMPREF9543_RS04545 or HMPREF9543_RS17425.
- Aminoacetaldehyde + Water + Nicotinamide adenine dinucleotide <=> Glycine + 2 proton + Nicotinamide adenine dinucleotide - reduced in the cytosol. aldehyde dehydrogenase (aminoacetaldehyde, nad[c]) (EC 1.2.1.3), encoded by WP_000183980.1 or WP_000153502.1 or WP_000115954.1.
- (R)-Acetoin <=> (S)-Acetoin in the cytosol. (R)-Acetoin racemase, encoded by WP_000816280.1 or HMPREF9543_RS11315.
- Carbon dioxide + Nicotinamide adenine dinucleotide - reduced + Succinyl-CoA => 2-Oxoglutarate + Coenzyme A + Nicotinamide adenine dinucleotide in the cytosol. 2-Oxogluterate synthase (EC 1.2.4.2, 1.8.1.4, 2.3.1.61), encoded by HMPREF9543_RS02290 or HMPREF9543_RS02285.
- D-Glyceraldehyde + proton + Nicotinamide adenine dinucleotide - reduced <=> Glycerol + Nicotinamide adenine dinucleotide in the cytosol. alcohol dehydrogenase (glycerol) (EC 1.1.1.1), encoded by HMPREF9543_RS10845 or WP_000741518.1 or HMPREF9543_RS11820 or WP_001058802.1 or HMPREF9543_RS05320 or HMPREF9543_RS14065 or HMPREF9543_RS21585.
- Water + (S)-lactaldehyde + Nicotinamide adenine dinucleotide => 2 proton + L-lactate + Nicotinamide adenine dinucleotide - reduced in the cytosol. Lactaldehyde Dehydrogenase (EC 1.2.1.22), encoded by HMPREF9543_RS10685 or HMPREF9543_RS06040.
- L-lactate => Acetaldehyde + Formate in the cytosol. S lactate acetaldehyde lyase formate forming, encoded by HMPREF9543_RS06840.
- Acetaldehyde + Coenzyme A + Nicotinamide adenine dinucleotide <=> Acetyl-CoA + proton + Nicotinamide adenine dinucleotide - reduced in the cytosol. acetaldehyde dehydrogenase (acetylating) (EC 1.2.1.10), encoded by HMPREF9543_RS05320 or HMPREF9543_RS17085 or WP_000044314.1.
- Acetyl-CoA + Carboxybiotin-carboxyl-carrier protein => Holocarboxylase (biotin covalent bound to Lys residue of apoC) + Malonyl-CoA in the cytosol. Acetyl-CoA:carbon-dioxide ligase (ADP-forming) (EC 6.4.1.2), encoded by HMPREF9543_RS04100 and HMPREF9543_RS08450.
- Acetyl-CoA + Carbon dioxide + Reduced ferredoxin <=> Coenzyme A + Oxidized ferredoxin + proton + Pyruvate in the cytosol. Pyruvate-flavodoxin oxidoreductase (EC 1.2.7.-) (EC 1.2.7.1), encoded by HMPREF9543_RS05870.
- Propanal + Pyruvate <=> 4-Hydroxy-2-oxohexanoate in the cytosol. 4-hydroxy-2-oxohexanoate pyruvate-lyase (propanal-forming), encoded by WP_001013499.1 or HMPREF9543_RS11695.
- D-lactate + Nicotinamide adenine dinucleotide <=> proton + Nicotinamide adenine dinucleotide - reduced + Pyruvate in the cytosol. D-Lactate Dehydrogenase (EC 1.1.1.28), encoded by (HMPREF9543_RS18325 or HMPREF9543_RS05885) or (HMPREF9543_RS05885 or HMPREF9543_RS18325).
- Coenzyme A + Pyruvate => Acetyl-CoA + Formate in the cytosol. pyruvate formate lyase (EC 2.3.1.54), encoded by (HMPREF9543_RS15510 or HMPREF9543_RS09490 or HMPREF9543_RS25005 or HMPREF9543_RS14150) or (HMPREF9543_RS14145 or HMPREF9543_RS21415 or HMPREF9543_RS09485).
- Acetyl-CoA + hydrogenphosphate <=> Acetyl phosphate + Coenzyme A in the cytosol. phosphotransacetylase (EC 2.3.1.8), encoded by WP_000086722.1 or HMPREF9543_RS04005.
- Acetate + ATP <=> Acetyl phosphate + ADP in the cytosol. acetate kinase (EC 2.7.2.1), encoded by (HMPREF9543_RS15505 or HMPREF9543_RS04000 or WP_000095707.1) or (WP_001295545.1 or HMPREF9543_RS15505).
- Acetyl phosphate + Water => Acetate + proton + hydrogenphosphate in the cytosol. acylphosphatase (2) (EC 3.6.1.7), encoded by HMPREF9543_RS0121920.
- Acetate + Diphosphate => Acetyl phosphate + hydrogenphosphate in the cytosol. Pyrophosphate:acetate phosphotransferase, encoded by WP_000855388.1 or HMPREF9543_RS11830 or HMPREF9543_RS00170.
- Formate + proton => Carbon dioxide + Hydrogen in the cytosol. Formate-hydrogen lyase (EC 1.2.1.2, 1.12.1.2), no gene assigned.
- Water + Pyruvate + Ubiquinone-8 => Acetate + Carbon dioxide + Ubiquinol-8 in the cytosol. pyruvate oxidase (EC 1.2.2.2), encoded by HMPREF9543_RS09265.
- proton + O2 + hydrogenphosphate + Pyruvate => Acetyl phosphate + Carbon dioxide + Hydrogen peroxide in the cytosol. pyruvate oxidase (EC 1.2.3.3), encoded by WP_000815338.1.
- 2 Ferricytochrome c + L-lactate => 2 Ferrocytochrome C + 2 proton + Pyruvate in the cytosol. L-Lactate dehydrogenase, irreversible, encoded by HMPREF9543_RS17855 or HMPREF9543_RS01430.
- L-lactate + Ubiquinone-8 => Pyruvate + Ubiquinol-8 in the cytosol. L-Lactate dehydrogenase (ubiquinone) (EC 1.1.2.3), encoded by HMPREF9543_RS17855 or HMPREF9543_RS01430.
- L-lactate + Menaquinone 8 => Menaquinol 8 + Pyruvate in the cytosol. L-Lactate dehydrogenase (menaquinone) (EC 1.1.2.3), encoded by HMPREF9543_RS01430 or HMPREF9543_RS17855.
- glycolaldehyde + proton + Nicotinamide adenine dinucleotide - reduced <=> 1,2-Ethanediol + Nicotinamide adenine dinucleotide in the cytosol. Lactaldehyde reductase (glycolaldehyde), encoded by HMPREF9543_RS13765 or WP_000013588.1.
- L-malate + Nicotinamide adenine dinucleotide phosphate => Carbon dioxide + Nicotinamide adenine dinucleotide phosphate - reduced + Pyruvate in the cytosol. Malic Enzyme (NADP) (EC 1.1.1.40), encoded by HMPREF9543_RS17045 or WP_000342644.1.
- glycerone + Phosphoenolpyruvate => Dihydroxyacetone phosphate + Pyruvate in the cytosol. Dihydroxyacetone phosphotransferase (EC 2.7.1.121), encoded by HMPREF9543_RS01760 or HMPREF9543_RS01760 or HMPREF9543_RS01760 or HMPREF9543_RS01765 or HMPREF9543_RS01760 or HMPREF9543_RS01770.
- Dihydroxyacetone phosphate => methylglyoxal + hydrogenphosphate in the cytosol. Methylglyoxal Synthase (EC 4.2.3.3), encoded by HMPREF9543_RS21110 or WP_000424181.1.
- Reduced glutathione + methylglyoxal => (R)-S-lactoylglutathionate(1-) in the cytosol. Lactoylglutathione Lyase (EC 4.4.1.5), encoded by HMPREF9543_RS03070 or WP_001237796.1.
- Water + (R)-S-lactoylglutathionate(1-) => Reduced glutathione + proton + D-lactate in the cytosol. Hydroxyacylglutathione Hydrolase (EC 3.1.2.6), encoded by HMPREF9543_RS12790 or WP_001052715.1.
- 2 Ferricytochrome c + D-lactate => 2 Ferrocytochrome C + 2 proton + Pyruvate in the cytosol. D-Lactate dehydrogenase irreversible (EC 1.1.2.4, 1.1.2.5), encoded by HMPREF9543_RS05885 or HMPREF9543_RS18325.
- D-lactate + Ubiquinone-8 => Pyruvate + Ubiquinol-8 in the cytosol. D-lactate dehydrogenase (EC 1.1.2.4), encoded by HMPREF9543_RS18325 or HMPREF9543_RS05885.
- Carbon dioxide + Water + Phosphoenolpyruvate => proton + Oxaloacetate + hydrogenphosphate in the cytosol. phosphoenolpyruvate carboxylase (EC 4.1.1.31), encoded by WP_001005586.1 or HMPREF9543_RS14125.
- Oxaloacetate + Diphosphate => Carbon dioxide + Phosphoenolpyruvate + hydrogenphosphate in the cytosol. Pyrophosphate:oxaloacetate carboxy-lyase (transphosphorylating), encoded by HMPREF9543_RS20080 or WP_000122080.1.